One subsystem of blankName (saracardoso/Metabolic_Models), a genome-scale metabolic model of Homo sapiens: 14 reactions and 4 genes.

1. MAR07662, EC 3.5.1.12
   biocytin + H2O => biotin + lysine  (nucleus)
   Genes: BTD
   KEGG R01077; MetaNetX MNXR106815, MNXR96331

2. MAR07663, EC 3.5.1.12
   biocytin + H2O => biotin + lysine  (extracellular)
   Genes: BTD
   KEGG R01077; MetaNetX MNXR106815, MNXR96331

3. MAR07661, EC 3.5.1.12
   biocytin + H2O => biotin + lysine  (cytosol)
   Genes: BTD
   KEGG R01077; MetaNetX MNXR106815, MNXR96331

4. MAR07668, EC 6.3.4.9, 6.3.4.10, 6.3.4.11, 6.3.4.15
   ATP + biotin + H+ => biotinyl-5-AMP + PPi  (cytosol)
   Genes: HLCS
   KEGG R01074; MetaNetX MNXR96208

5. MAR07670, EC 6.3.4.9, 6.3.4.10, 6.3.4.11, 6.3.4.15
   apoC-lys + biotinyl-5-AMP => AMP + apoC-lys_btn + H+  (cytosol)
   Genes: HLCS
   KEGG R05145; MetaNetX MNXR109352, MNXR96332

6. MAR07671, EC 3.4.-.-
   apoC-lys_btn + H2O => MAM00185c + biocytin  (cytosol)
   KEGG R04869; MetaNetX MNXR109178

7. MAR07669
   MAM00185c + lysine => apoC-lys + H+ + H2O  (cytosol)
   MetaNetX MNXR95887

8. MAR07672, EC 6.3.4.14
   apoC-lys_btn + ATP + HCO3- => ADP + carboxybiotin-carboxyl-carrier + H+ + Pi  (cytosol)
   Genes: ACACB or ACACA
   KEGG R04385; MetaNetX MNXR96330

9. MAR07673, EC 6.4.1.2
   acetyl-CoA + carboxybiotin-carboxyl-carrier => apoC-lys_btn + malonyl-CoA  (cytosol)
   Genes: ACACB or ACACA
   KEGG R04386; MetaNetX MNXR95220

10. Apocarboxylase Formation, Mitochondrial
   lysine + MAM00185m => H+ + H2O + apoC-lys  (mitochondria)
   MetaNetX MNXR95887

11. Holocarboxylase Synthestase (Biotin Protein Ligase), Mitochondrial, EC 3.5.1.12
   apoC-lys + biotinyl-5-AMP => AMP + H+ + apoC-lys_btn  (mitochondria)
   Genes: HLCS
   MetaNetX MNXR96332

12. Proteolysis of ApoC-Lys-Biotin, Mitochondrial
   H2O + apoC-lys_btn => MAM00185m + biocytin  (mitochondria)
   MetaNetX MNXR95888

13. Biotinidase (Biotin), Mitochondrial, EC 3.5.1.12
   H2O + biocytin => lysine + biotin  (mitochondria)
   Genes: BTD
   Evidence: PMID 12459313, 15059618
   MetaNetX MNXR96331

14. Biotin-[Acetyl Coenzyme A-Carboxylase] Ligase, Mitochondrial, EC 6.3.4.15
   ATP + H+ + biotin => PPi + biotinyl-5-AMP  (mitochondria)
   Genes: HLCS
   Evidence: PMID 12459313, 7842009
   MetaNetX MNXR96208

Genes: BTD, HLCS, ACACB, ACACA

Subsystem: Biotin metabolism